Alternate Carbon, Ascorbate and Aldarate Metabolism in an organism or community that the file does not name
Subsystem of SRR9222308.asm1 (Gibbons-Lab/2021_microbiome_course_data), a genome-scale metabolic model of an organism or community that the file does not name. It holds 3 reactions and 1 gene.
The model file names no subsystems; reactions are grouped by the subsystem or pathway that their identifiers have in BiGG, VMH, KEGG or MetaCyc, so a group may be only a fragment of its pathway.

- 2,5-diketo-D-gluconate + H+ + Nicotinamide adenine dinucleotide phosphate - reduced → 2-Dehydro-D-gluconate + Nicotinamide adenine dinucleotide phosphate in the cytosol. 2 5 diketo D gluconate reductase, encoded by k79_101_176.
- 2 5 Dioxopentanoate + H2O + Nicotinamide adenine dinucleotide phosphate ⇌ 2-Oxoglutarate + 2 H+ + Nicotinamide adenine dinucleotide phosphate - reduced in the cytosol. Ketoglutarate semialdehyde dehydrogenase, no gene assigned.
- D-Glucuronate + H2O + Nicotinamide adenine dinucleotide ⇌ D-Glucarate + 2 H+ + Nicotinamide adenine dinucleotide - reduced in the cytosol. Glucoronate dehydrogenase, no gene assigned.